One subsystem of Alcanivorax-pacificus (paromita98/RECONSTRUCTION-OF-GENOME-SCALE-METABOLIC-MODEL), a genome-scale metabolic model of Isoalcanivorax pacificus: 4 reactions and 9 genes.

1. S-Adenosyl-L-methionine:L-methionine S-methyltransferase, EC 2.1.1.12
   L-Methionine + S-Adenosyl-L-methionine ⇌ S-Adenosyl-homocysteine + S-Methyl-L-methionine  (cytosol)
   Genes: NZ_CP004387_1_227649_228827

2. p-cumic alcohol:NAD+ oxidoreductase, EC 1.2.1.8
   H2O + Betaine aldehyde + NAD → 2 H+ + NADH + BET  (cytosol)
   Genes: NZ_CP004387_1_1313407_1312079 or NZ_CP004387_1_1556280_1557737 or NZ_CP004387_1_1605592_1607118 or NZ_CP004387_1_2574997_2573390 or NZ_CP004387_1_2756643_2758037 or NZ_CP004387_1_2840648_2839215 or NZ_CP004387_1_773321_771885 or NZ_CP004387_1_913642_912062

3. p-Cumic alcohol:NADP+ oxidoreductase, EC 1.2.1.8
   H2O + Betaine aldehyde + NADP ⇌ 2 H+ + NADPH + BET  (cytosol)
   Genes: NZ_CP004387_1_1313407_1312079 or NZ_CP004387_1_1556280_1557737 or NZ_CP004387_1_1605592_1607118 or NZ_CP004387_1_2574997_2573390 or NZ_CP004387_1_2756643_2758037 or NZ_CP004387_1_2840648_2839215 or NZ_CP004387_1_773321_771885 or NZ_CP004387_1_913642_912062

4. S-Adenosyl-L-methionine:L-methionine S-methyltransferase, EC 2.1.1.12
   S-Adenosyl-L-methionine + Selenomethionine → S-Adenosyl-homocysteine + Se-Methylselenomethionine  (cytosol)
   Genes: NZ_CP004387_1_227649_228827

Subsystem: dimethylsulfoniopropanoate biosynthesis I (Wollastonia)